2702.336 (emmamglass/bacterialvaginosis_interactions): Pyrimidine metabolism
Organism: Gardnerella vaginalis
36 reactions and 35 genes.
The model file names no subsystems; reactions are grouped by the subsystem or pathway that their identifiers have in BiGG, VMH, KEGG or MetaCyc, so a group may be only a fragment of its pathway.
Identifiers like gva:HMPREF0424_0317 are KEGG genes, often of other species, which seem to stand in for this genome's matching genes.

reaction | equation | compartment | EC | gene rule | PMID
ATP:pseudouridine 5'-phosphotransferase | Pseudouridine + ATP <=> Pseudouridine 5'-phosphate + ADP + H+ | cytosol | 2.7.1.83 | gva:HMPREF0424_0317 | -
OPRT | Orotidylic acid + PPi + H+ <=> PRPP + Orotate | cytosol | 2.4.2.10 | gva:HMPREF0424_0921 or bla:BLA_0674 | -
UMP diphosphorylase | Uracil + PRPP => PPi + H+ + UMP | cytosol | 2.4.2.9 | gva:HMPREF0424_0079 | -
Ump Kinase | ATP + H+ + UMP <=> ADP + UDP | cytosol | 2.7.4.14, 2.7.4.22, 2.7.4.4 | ske:Sked_19860 or gva:HMPREF0424_0807 | -
Rxnqt-4150 | H2O + UMP => Phosphate + Uridine | cytosol | 3.1.3.5 | bana:BARAN1_0251 | -
Cytidine Deaminase | Cytidine + H2O + H+ <=> Uridine + NH3 | cytosol | 3.5.4.5 | mcu:HMPREF0573_11778 | -
Uridine:Phosphate Alpha-D-Ribosyltransferase | Phosphate + Uridine <=> Uracil + Ribose 1-phosphate | cytosol | 2.4.2.2, 2.4.2.3 | atm:ANT_25940 | -
deoxyuridine:orthophosphate 2-deoxy-D-ribosyltransferase | Phosphate + Deoxyuridine <=> Uracil + deoxyribose-1-phosphate | cytosol | 2.4.2.1, 2.4.2.23, 2.4.2.3 | atm:ANT_25940 | -
dUTP:uridine 5'-phosphotransferase | Uridine + dUTP <=> H+ + UMP + dUDP | cytosol | 2.7.1.48 | - | -
dTTP:uridine 5'-phosphotransferase | Uridine + TTP <=> H+ + UMP + dTDP | cytosol | 2.7.1.48 | - | -
Thymidylate Kinase | dTMP + ATP + H+ <=> dTDP + ADP | cytosol | 2.7.4.12, 2.7.4.13, 2.7.4.9 | gva:HMPREF0424_1272 | -
2'-Deoxyuridine 5'-diphosphate:oxidized-thioredoxin | UDP + trdrd <=> dUDP + trdox + H2O | cytosol | 1.17.4.1 | jpo:G7058_09485 or gva:HMPREF0424_0177 or kcr:Kcr_0134 or gva:HMPREF0424_0176 | -
ATP:dUMP phosphotransferase | dUMP + ATP + H+ <=> ADP + dUDP | cytosol | 2.7.4.4, 2.7.4.9 | gva:HMPREF0424_1272 | -
2'-Deoxycytidine diphosphate:oxidized-thioredoxin 2'-oxidoreductase | CDP + trdrd <=> dCDP + H2O + trdox | cytosol | 1.17.4.1 | jpo:G7058_09485 or gva:HMPREF0424_0177 or kcr:Kcr_0134 or gva:HMPREF0424_0176 | -
Cytidylate Kinase | dCMP + ATP + H+ <=> ADP + dCDP | cytosol | 2.7.4.14, 2.7.4.25 | ske:Sked_19860 | -
Thioredoxin Reductase (Nadph) | NADPH + H+ + trdox <=> NADP + trdrd | cytosol | 1.6.4.5, 1.8.1.9 | ffa:FFWV33_10370 or sfu:Sfum_3874 or gva:HMPREF0424_0054 or myv:G155_14230 | -
(S)-dihydroorotate:quinone oxidoreductase | S-Dihydroorotate + Chinone <=> Quinol + Orotate | cytosol | 1.3.5.2 | gva:HMPREF0424_0305 | -
(S)-Dihydroorotate:Nad+ Oxidoreductase | NAD + S-Dihydroorotate <=> NADH + H+ + Orotate | cytosol | 1.3.1.14, 1.3.3.2 | gva:HMPREF0424_0923 | -
ODCase | H+ + Orotidylic acid => CO2 + UMP | cytosol | 4.1.1.23 | gva:HMPREF0424_0925 or gva:HMPREF0424_0916 | -
CARBPSYN-RXN | H2O + 2 ATP + L-Glutamine + H2CO3 => 2 ADP + Phosphate + L-Glutamate + 2 H+ + Carbamoylphosphate | cytosol | 6.3.5.5 | haxi:HAALTHF_04080n or gva:HMPREF0424_0917 or gva:HMPREF0424_0918 | -
ASPCARBTRANS-RXN | Carbamoylphosphate + L-Aspartate => N-Carbamoyl-L-aspartate + Phosphate + H+ | cytosol | 2.1.3.2 | gva:HMPREF0424_0927 | -
Dihydroorotase | H+ + N-Carbamoyl-L-aspartate <=> H2O + S-Dihydroorotate | cytosol | 3.5.2.3 | gva:HMPREF0424_0926 | -
Cytidylate Kinase | ATP + CMP + H+ <=> ADP + CDP | cytosol | 2.7.4.14, 2.7.4.25 | ske:Sked_19860 | -
Dctp Deaminase | dCTP + H2O + H+ <=> NH3 + dUTP | cytosol | 3.5.4.13 | gva:HMPREF0424_1348 | -
Dutp Pyrophosphatase | dUTP + H2O => PPi + 2 H+ + dUMP | cytosol | 3.6.1.19, 3.6.1.23 | gva:HMPREF0424_0703 or gva:HMPREF0424_0340 or cst:CLOST_0588 | -
5,10-Methylenetetrahydrofolate:dUMP C-methyltransferase | 5-10-Methylenetetrahydrofolate + dUMP => Dihydrofolate + dTMP | cytosol | 2.1.1.45 | gva:HMPREF0424_0404 | -
5'-nucleotidase (dTMP) | H2O + dTMP => Thymidine + Phosphate | cytosol | 3.1.3.35, 3.1.3.5 | bana:BARAN1_0251 | -
5'-Nucleotidase (Dump) | H2O + dUMP => Phosphate + Deoxyuridine | cytosol | 3.1.3.5 | bana:BARAN1_0251 | -
Deoxycytidine aminohydrolase | Deoxycytidine + H2O + H+ <=> Deoxyuridine + NH3 | cytosol | 3.5.4.14, 3.5.4.5 | mcu:HMPREF0573_11778 | -
P1,P4-Bis(5'-Uridyl)-Tetraphosphate Uridylohydrolase | UppppU + H2O => UTP + H+ + UMP | cytosol | 3.6.1.17 | pas:Pars_2202 | -
CTP synthase | UTP + H2O + ATP + L-Glutamine => CTP + ADP + Phosphate + L-Glutamate + 2 H+ | cytosol | 6.3.4.2 | gva:HMPREF0424_0382 | -
CTP aminohydrolase | H2O + CTP + H+ <=> NH3 + UTP | cytosol | 3.5.4.13 | gva:HMPREF0424_1348 | -
Utp:Ammonia Ligase (Adp-Forming) | NH3 + ATP + UTP => ADP + Phosphate + CTP + 2 H+ | cytosol | 6.3.4.2 | gva:HMPREF0424_0382 | -
5'-Nucleotidase (Dcmp) | H2O + dCMP => Phosphate + Deoxycytidine | cytosol | 3.1.3.-, 3.1.3.5 | bana:BARAN1_0251 | -
Cytidine-5'-Monophosphate Phosphohydrolase | H2O + CMP => Phosphate + Cytidine | cytosol | 3.1.3.5, 3.1.3.91 | bana:BARAN1_0251 | -
Cytidine-5'-Monophosphate Phosphoribohydrolase | H2O + CMP <=> Cytosine + alpha-D-Ribose 5-phosphate | cytosol | 3.2.2.10 | xpo:XPG1_2741 | -